Pyrimidine metabolism in an organism or community that the file does not name
Subsystem of S80_minglc_871_04-11-2021 (andreas-wagner-uzh/community-assembly-2022), a genome-scale metabolic model of an organism or community that the file does not name. It holds 8 reactions.
The model file names no subsystems; reactions are grouped by the subsystem or pathway that their identifiers have in BiGG, VMH, KEGG or MetaCyc, so a group may be only a fragment of its pathway.

reaction | equation | compartment | EC | gene rule | PMID
R01878: Cytidine aminohydrolase | H2O + cytd => NH3 + uri | cytosol | - | - | -
R02097: dTTP:uridine 5'-phosphotransferase | uri + TTP => ump + dTDP | cytosol | - | - | -
R01549: dATP:uridine 5'-phosphotransferase | dATP + uri => ump + dadp | cytosol | - | - | -
R00568: CTP aminohydrolase | H2O + CTP => NH3 + UTP | cytosol | - | - | -
R00905: N-Carbamoyl-beta-alanine amidohydrolase | H2O + 3-Ureidopropanoate => CO2 + NH3 + ala-B | cytosol | - | - | -
R02325: dCTP aminohydrolase | H2O + dCTP => NH3 + dutp | cytosol | - | - | -
R02095: dTTP nucleotidohydrolase | H2O + TTP => Phosphate + dTDP | cytosol | - | - | -
R07307: dCTP aminohydrolase (dUMP-forming) | 2 H2O + dCTP => PPi + NH3 + dump | cytosol | - | - | -